Glycolysis / Gluconeogenesis in Limosilactobacillus reuteri
Subsystem of Lactobacillus reuteri strain An166 (Tjmoutinho/Lactobacillus), a genome-scale metabolic model of Limosilactobacillus reuteri. It holds 20 reactions and 30 genes.
The model file names no subsystems; reactions are grouped by the subsystem or pathway that their identifiers have in BiGG, VMH, KEGG or MetaCyc, so a group may be only a fragment of its pathway.

1. ITP:oxaloacetate carboxy-lyase (adding ITP; phosphoenolpyruvate-forming), EC 4.1.1.32
   Oxaloacetate + ITP ⇌ CO2 + Phosphoenolpyruvate + IDP  (cytosol)
   Genes: 1598_._313_._peg_._1146

2. ATP:pyruvate 2-O-phosphotransferase, EC 2.7.1.40
   ATP + Pyruvate ⇌ ADP + Phosphoenolpyruvate + H+  (cytosol)
   Genes: 1598_._313_._peg_._366

3. 2-phospho-D-glycerate hydro-lyase (phosphoenolpyruvate-forming), EC 4.2.1.11
   2-Phospho-D-glycerate ⇌ H2O + Phosphoenolpyruvate  (cytosol)
   Genes: 1598_._313_._peg_._467

4. D-Glyceraldehyde-3-phosphate:NAD+ oxidoreductase(phosphorylating), EC 1.2.1.12, 1.2.1.59
   NAD + Phosphate + Glyceraldehyde3-phosphate ⇌ NADH + H+ + 1,3-Bisphospho-D-glycerate  (cytosol)
   Genes: 1598_._313_._peg_._470

5. ATP:3-phospho-D-glycerate 1-phosphotransferase, EC 2.7.2.3
   ATP + 3-Phosphoglycerate ⇌ ADP + 1,3-Bisphospho-D-glycerate  (cytosol)
   Genes: 1598_._313_._peg_._469

6. 3-phospho-D-glycerate 1,2-phosphomutase, EC 5.4.2.1, 5.4.2.4
   H+ + 1,3-Bisphospho-D-glycerate ⇌ DPG  (cytosol)
   Genes: 1598_._313_._peg_._1417

7. GTP:oxaloacetate carboxy-lyase (adding GTP;phosphoenolpyruvate-forming), EC 4.1.1.32
   Oxaloacetate + GTP → CO2 + GDP + Phosphoenolpyruvate  (cytosol)
   Genes: 1598_._313_._peg_._1146

8. (S)-Lactate:NAD+ oxidoreductase, EC 1.1.1.27
   NAD + L-Lactate ⇌ NADH + Pyruvate + H+  (cytosol)
   Genes: (1598_._313_._peg_._1027 or 1598_._313_._peg_._1610 or 1598_._313_._peg_._525 or 1598_._313_._peg_._653 or 1598_._313_._peg_._781 or 1598_._313_._peg_._817) or (1598_._313_._peg_._1027 or 1598_._313_._peg_._1610 or 1598_._313_._peg_._525 or 1598_._313_._peg_._653 or 1598_._313_._peg_._781 or 1598_._313_._peg_._817)

9. pyruvate:thiamin diphosphate acetaldehydetransferase (decarboxylating), EC 1.2.4.1, 2.2.1.6, 4.1.1.1
   Pyruvate + TPP + H+ → CO2 + 2-Hydroxyethyl-ThPP  (cytosol)
   Genes: 1598_._313_._peg_._1913 or (1598_._313_._peg_._1739 and 1598_._313_._peg_._1740)

10. 2-(alpha-Hydroxyethyl)thiamine diphosphate:lipoamide, EC 1.2.4.1
   Lipoamide + 2-Hydroxyethyl-ThPP ⇌ TPP + S-Acetyldihydrolipoamide  (cytosol)
   Genes: 1598_._313_._peg_._1739 and 1598_._313_._peg_._1740

11. acetyl-CoA:enzyme N6-(dihydrolipoyl)lysine S-acetyltransferase, EC 2.3.1.12
   Acetyl-CoA + Dihydrolipoamide ⇌ CoA + S-Acetyldihydrolipoamide  (cytosol)
   Genes: 1598_._313_._peg_._1741

12. D-glyceraldehyde-3-phosphate aldose-ketose-isomerase, EC 5.3.1.1
   Glyceraldehyde3-phosphate ⇌ Glycerone-phosphate  (cytosol)
   Genes: 1598_._313_._peg_._1526 or 1598_._313_._peg_._468 or 1598_._313_._peg_._498

13. D-Glucose-1-phosphate:D-glucose-1-phosphate 6-phosphotransferase, EC 2.7.1.41
   2 H+ + 2 Glucose-1-phosphate ⇌ D-Glucose + alpha-D-glucose-1,6-biphosphate  (cytosol)
   Genes: 1598_._313_._peg_._853

14. D-glucose 1-epimerase, EC 5.1.3.3
   D-Glucose ⇌ beta-D-Glucose  (cytosol)
   Genes: 1598_._313_._peg_._709

15. ATP:beta-D-glucose 6-phosphotransferase, EC 2.7.1.1, 2.7.1.2
   ATP + beta-D-Glucose ⇌ ADP + H+ + beta-D-Glucose 6-phosphate  (cytosol)
   Genes: 1598_._313_._peg_._2262

16. beta-D-Glucose 6-phosphate ketol-isomerase, EC 5.3.1.9
   beta-D-Glucose 6-phosphate ⇌ D-fructose-6-phosphate  (cytosol)
   Genes: 1598_._313_._peg_._1590 or 1598_._313_._peg_._318

17. alpha-D-Glucose 6-phosphate ketol-isomerase, EC 5.1.3.15, 5.3.1.9
   D-glucose-6-phosphate ⇌ beta-D-Glucose 6-phosphate  (cytosol)
   Genes: 1598_._313_._peg_._1590 or 1598_._313_._peg_._318

18. 2-Phospho-D-glycerate 2,3-phosphomutase, EC 5.4.2.1, 5.4.2.11, 5.4.2.12
   2-Phospho-D-glycerate ⇌ 3-Phosphoglycerate  (cytosol)
   Genes: 1598_._313_._peg_._1893 or 1598_._313_._peg_._553

19. Ethanol:NAD+ oxidoreductase, EC 1.1.1.1, 1.1.1.71
   NAD + Ethanol ⇌ NADH + H+ + Acetaldehyde  (cytosol)
   Genes: (1598_._313_._peg_._1558 or 1598_._313_._peg_._277 or 1598_._313_._peg_._704) or (1598_._313_._peg_._1558 or 1598_._313_._peg_._277 or 1598_._313_._peg_._704)

20. alpha-D-Glucose 1-phosphate 1,6-phosphomutase, EC 5.4.2.2, 5.4.2.5
   Glucose-1-phosphate ⇌ D-glucose-6-phosphate  (cytosol)
   Genes: 1598_._313_._peg_._996

Genes: 1598_._313_._peg_._1739, 1598_._313_._peg_._1740, 1598_._313_._peg_._1146, 1598_._313_._peg_._366, 1598_._313_._peg_._470, 1598_._313_._peg_._1590, 1598_._313_._peg_._318, 1598_._313_._peg_._1027, 1598_._313_._peg_._1610, 1598_._313_._peg_._525, 1598_._313_._peg_._653, 1598_._313_._peg_._781, 1598_._313_._peg_._817, 1598_._313_._peg_._1526, 1598_._313_._peg_._468, 1598_._313_._peg_._498, 1598_._313_._peg_._1741, 1598_._313_._peg_._2262, 1598_._313_._peg_._853, 1598_._313_._peg_._469, 1598_._313_._peg_._1893, 1598_._313_._peg_._553, 1598_._313_._peg_._1558, 1598_._313_._peg_._277, 1598_._313_._peg_._704, 1598_._313_._peg_._1913, 1598_._313_._peg_._467, 1598_._313_._peg_._1417, 1598_._313_._peg_._996, 1598_._313_._peg_._709